Sphingolipid metabolism in Schaalia cardiffensis F0333
Subsystem of 888050.3 (emmamglass/ProbioticsAndWomensHealth), a genome-scale metabolic model of Schaalia cardiffensis F0333. It holds 3 reactions and 4 genes.
The model file names no subsystems; reactions are grouped by the subsystem or pathway that their identifiers have in BiGG, VMH, KEGG or MetaCyc, so a group may be only a fragment of its pathway.
The model names genes by KEGG entries, such as vbl:L21SP4_00388. These are probably homologs, not this organism's own genes.

1. N-Acylsphingosine amidohydrolase, EC 3.5.1.23
   Ceramide + H2O ⇌ Sphingoid + Fatty acid  (cytosol)
   Genes: vbl:L21SP4_00388

2. Acylneuraminyl hydrolase, EC 3.2.1.18
   Cerebroside + 5-acetamido-3,5-dideoxy-D-glycero-beta-D-galacto-non-2-ulopyranosonate ⇌ GM4 + H2O  (cytosol)
   Genes: ane:AN27039_0483 or cbac:JI75_01895

3. R06099, EC 3.2.1.23
   LacCer + H2O ⇌ alpha-D-Galactose + Glucocerebroside  (cytosol)
   Genes: alus:STSP2_02529

Genes: vbl:L21SP4_00388, ane:AN27039_0483, cbac:JI75_01895, alus:STSP2_02529